Degradation of aromatic compounds - Caulifigura coniformis
KEGG pathway ccos01220
Organism: Caulifigura coniformis (Prokaryotes > Bacteria > Planctomycetota > Caulifigura)
Genes are placed on KEGG's reference pathway by orthology. The organism may not use every step.
Only part of this genome's gene assignments is listed here.
Class: Pathway map

Microorganisms are known to be capable of degrading diverse chemical substances including man-made chemicals in the environment that are mostly aromatic compounds. This diagram illustrates combination patterns of reaction modules for biodegradation of aromatic compounds, consisting of three main types of ring dihydroxylation modules, followed by meta- or ortho-cleavage modules, together with an optional preprocessing module for converting methyl group to carboxyl group on the aromatic ring.

## Reactions
  trans-Cinnamate => cis-3-(3-Carboxyethenyl)-3,5-cyclohexadiene-1,2-diol. trans-Cinnamate + Oxygen + NADH + H+ <=> cis-3-(3-Carboxyethenyl)-3,5-cyclohexadiene-1,2-diol + NAD+ (R06783, EC 1.14.12.19). Catalysed by 3-phenylpropionate/trans-cinnamate dioxygenase ferredoxin component: nagAb_1 (Pan44_13050).
  3,4-Dihydroxybenzoate => 3-Carboxy-cis,cis-muconate. 3,4-Dihydroxybenzoate + Oxygen <=> 3-Carboxy-cis,cis-muconate (R01631, EC 1.13.11.3). Catalysed by protocatechuate 3,4-dioxygenase, beta subunit: pcaH (Pan44_00200).
  epsilon-Caprolactone => 6-Hydroxyhexanoic acid. epsilon-Caprolactone + H2O <=> 6-Hydroxyhexanoic acid (R03751, EC 3.1.1.17). Catalysed by gluconolactonase: gnl_2 (Pan44_30020), gnl_4 (Pan44_50000).
  Phenylpropanoate => cis-3-(Carboxy-ethyl)-3,5-cyclo-hexadiene-1,2-diol. Phenylpropanoate + Oxygen + NADH + H+ <=> cis-3-(Carboxy-ethyl)-3,5-cyclo-hexadiene-1,2-diol + NAD+ (R06782, EC 1.14.12.19). Catalysed by 3-phenylpropionate/trans-cinnamate dioxygenase ferredoxin component: nagAb_1.
